Pathway: Biosynthesis of secondary metabolites - Ligilactobacillus agilis (part 2 of 2)
KEGG pathway lagl01110
Organism: Ligilactobacillus agilis (Prokaryotes > Bacteria > Bacilli > Ligilactobacillus)
Projected from a reference pathway through KEGG orthologs, so not all of it need apply to this organism.

Further reactions:
Diacetyl <=> (S)-Acetoin. Diacetyl + NADH + H+ <=> (S)-Acetoin + NAD+ (R09078, EC 1.1.1.304). Catalysed by meso-butanediol dehydrogenase / (S,S)-butanediol dehydrogenase / diacetyl reductase: BEN83_02345.
2-Oxoglutarate <=> Succinyl-CoA. 2-Oxoglutarate + CoA + NAD+ <=> Succinyl-CoA + CO2 + NADH + H+ (R08549, EC 1.2.1.105). Catalysed by dihydrolipoyl dehydrogenase: BEN83_09935.
L-Glutamate <=> L-Glutamyl 5-phosphate. ATP + L-Glutamate <=> ADP + L-Glutamyl 5-phosphate (R00239, EC 2.7.2.11). Catalysed by glutamate 5-kinase: BEN83_08535.
L-Glutamate <=> N-Acetyl-L-glutamate. Acetyl-CoA + L-Glutamate <=> CoA + N-Acetyl-L-glutamate (R00259, EC 2.3.1.1). Catalysed by glutamate N-acetyltransferase / amino-acid N-acetyltransferase: BEN83_00005.
N-Acetyl-L-glutamate <=> N-Acetyl-L-glutamate 5-phosphate. ATP + N-Acetyl-L-glutamate <=> ADP + N-Acetyl-L-glutamate 5-phosphate (R02649, EC 2.7.2.8). Catalysed by acetylglutamate kinase: BEN83_00010.
3-Phospho-D-glycerate <=> 3-Phospho-D-glyceroyl phosphate. ATP + 3-Phospho-D-glycerate <=> ADP + 3-Phospho-D-glyceroyl phosphate (R01512, EC 2.7.2.3). Catalysed by phosphoglycerate kinase: BEN83_00940.
3-Phospho-D-glycerate <=> 3-Phosphonooxypyruvate. 3-Phospho-D-glycerate + NAD+ <=> 3-Phosphonooxypyruvate + NADH + H+ (R01513, EC 1.1.1.95). Catalysed by D-3-phosphoglycerate dehydrogenase / 2-oxoglutarate reductase: BEN83_08660.
L-Serine <=> Pyruvate. L-Serine <=> Pyruvate + Ammonia (R00220, EC 4.3.1.17). Catalysed by L-serine dehydratase: BEN83_10455, BEN83_10460.
O-Phospho-L-serine <=> 3-Phosphonooxypyruvate. O-Phospho-L-serine + 2-Oxoglutarate <=> 3-Phosphonooxypyruvate + L-Glutamate (R04173, EC 2.6.1.52). Catalysed by phosphoserine aminotransferase: BEN83_08665.
L-Cystathionine <=> L-Homocysteine. L-Cystathionine + H2O <=> L-Homocysteine + Ammonia + Pyruvate (R01286, EC 4.4.1.13). Catalysed by cysteine-S-conjugate beta-lyase: BEN83_08100.
2-Oxo-5-methylthiopentanoic acid <=> Homomethionine. 2-Oxo-5-methylthiopentanoic acid + L-Amino acid <=> Homomethionine + 2-Oxo acid (R08622, EC 2.6.1.-). Catalysed by branched-chain amino acid aminotransferase: BEN83_09890.
L-Homocysteine <=> L-Methionine. S-Methyl-L-methionine + L-Homocysteine <=> 2 L-Methionine (R11063, EC 2.1.1.10). Catalysed by homocysteine S-methyltransferase: BEN83_09450.
D-Glycerate <=> 2-Phospho-D-glycerate. D-Glycerate + ATP <=> 2-Phospho-D-glycerate + ADP (R08572, EC 2.7.1.165). Catalysed by glycerate 2-kinase: BEN83_09310.
2-Phospho-D-glycerate <=> Phosphoenolpyruvate. 2-Phospho-D-glycerate <=> Phosphoenolpyruvate + H2O (R00658, EC 4.2.1.11). Catalysed by enolase 1/2/3: BEN83_00950.
2-Phospho-D-glycerate <=> 3-Phospho-D-glycerate (R01518, EC 5.4.2.11). Catalysed by 2,3-bisphosphoglycerate-dependent phosphoglycerate mutase: BEN83_07390, gpmA (BEN83_08095).
Ammonia <=> L-Glutamine. L-Glutamine + H2O <=> L-Glutamate + Ammonia (R00256, EC 3.5.1.2, 6.3.5.5). Catalysed by carbamoyl-phosphate synthase large subunit: BEN83_03665; carbamoyl-phosphate synthase small subunit: BEN83_03660; phosphoribosylformylglycinamidine synthase subunit PurQ / glutaminase: BEN83_02215.
L-Proline <=> (S)-1-Pyrroline-5-carboxylate. L-Proline + NAD+ <=> (S)-1-Pyrroline-5-carboxylate + NADH + H+ (R01248, EC 1.5.1.2). Catalysed by pyrroline-5-carboxylate reductase: BEN83_00290.
L-Proline <=> (S)-1-Pyrroline-5-carboxylate. L-Proline + NADP+ <=> (S)-1-Pyrroline-5-carboxylate + NADPH + H+ (R01251, EC 1.5.1.2). Catalysed by pyrroline-5-carboxylate reductase: BEN83_00290.
ATP + Glycerol <=> ADP + sn-Glycerol 3-phosphate (R00847, EC 2.7.1.30). Catalysed by glycerol kinase: BEN83_08325.
Phosphatidate <=> CDP-diacylglycerol. CTP + Phosphatidate <=> Diphosphate + CDP-diacylglycerol (R01799, EC 2.7.7.41). Catalysed by phosphatidate cytidylyltransferase: BEN83_06535.
Phosphatidate <=> 1-Acyl-sn-glycerol 3-phosphate. Phosphatidate + CoA <=> 1-Acyl-sn-glycerol 3-phosphate + Acyl-CoA (R02241, EC 2.3.1.51). Catalysed by 1-acyl-sn-glycerol-3-phosphate acyltransferase: BEN83_05360.
1,2-Diacyl-sn-glycerol <=> Phosphatidate. ATP + 1,2-Diacyl-sn-glycerol <=> ADP + Phosphatidate (R02240, EC 2.7.1.107). Catalysed by diacylglycerol kinase (ATP): BEN83_07525.
L-Glutamate 5-semialdehyde <=> L-Glutamyl 5-phosphate. L-Glutamate 5-semialdehyde + Orthophosphate + NADP+ <=> L-Glutamyl 5-phosphate + NADPH + H+ (R03313, EC 1.2.1.41). Catalysed by glutamate-5-semialdehyde dehydrogenase: BEN83_08530.
N-Acetyl-L-glutamate 5-semialdehyde <=> N-Acetyl-L-glutamate 5-phosphate. N-Acetyl-L-glutamate 5-semialdehyde + Orthophosphate + NADP+ <=> N-Acetyl-L-glutamate 5-phosphate + NADPH + H+ (R03443, EC 1.2.1.38). Catalysed by N-acetyl-gamma-glutamyl-phosphate reductase: BEN83_10860.
L-Ornithine <=> Putrescine. L-Ornithine <=> Putrescine + CO2 (R00670, EC 4.1.1.17). Catalysed by ornithine decarboxylase: BEN83_08550.
sn-Glycerol 3-phosphate <=> Glycerone phosphate. sn-Glycerol 3-phosphate + NAD+ <=> Glycerone phosphate + NADH + H+ (R00842, EC 1.1.1.94). Catalysed by glycerol-3-phosphate dehydrogenase (NAD(P)+): BEN83_01230.
sn-Glycerol 3-phosphate <=> Glycerone phosphate. sn-Glycerol 3-phosphate + NADP+ <=> Glycerone phosphate + NADPH + H+ (R00844, EC 1.1.1.94). Catalysed by glycerol-3-phosphate dehydrogenase (NAD(P)+): BEN83_01230.
sn-Glycerol 3-phosphate <=> Glycerone phosphate. sn-Glycerol 3-phosphate + Oxygen <=> Glycerone phosphate + Hydrogen peroxide (R00846, EC 1.1.3.21). Catalysed by alpha-glycerophosphate oxidase: BEN83_08320.
sn-Glycerol 3-phosphate <=> 1-Acyl-sn-glycerol 3-phosphate. Acyl phosphate + sn-Glycerol 3-phosphate <=> 1-Acyl-sn-glycerol 3-phosphate + Orthophosphate (R12241, EC 2.3.1.275). Catalysed by acyl phosphate:glycerol-3-phosphate acyltransferase: BEN83_04085.
D-Ribulose 5-phosphate <=> D-Xylulose 5-phosphate (R01529, EC 5.1.3.1). Catalysed by ribulose-phosphate 3-epimerase: BEN83_06655.
D-Fructose 6-phosphate <=> D-Fructose 1,6-bisphosphate. ATP + D-Fructose 6-phosphate <=> ADP + D-Fructose 1,6-bisphosphate (R00756, EC 2.7.1.11). Catalysed by 6-phosphofructokinase 1: BEN83_04330.
D-Fructose 1,6-bisphosphate <=> Glycerone phosphate + D-Glyceraldehyde 3-phosphate (R01068, EC 4.1.2.13). Catalysed by fructose-bisphosphate aldolase, class II: BEN83_01315.
D-Glyceraldehyde 3-phosphate <=> Glycerone phosphate (R01015, EC 5.3.1.1). Catalysed by triosephosphate isomerase (TIM): BEN83_00945.
D-Glyceraldehyde 3-phosphate <=> 3-Phospho-D-glyceroyl phosphate. D-Glyceraldehyde 3-phosphate + Orthophosphate + NAD+ <=> 3-Phospho-D-glyceroyl phosphate + NADH + H+ (R01061, EC 1.2.1.12). Catalysed by glyceraldehyde 3-phosphate dehydrogenase (phosphorylating): BEN83_00935.
D-Ribose 5-phosphate <=> 5-Phospho-alpha-D-ribose 1-diphosphate. ATP + D-Ribose 5-phosphate <=> AMP + 5-Phospho-alpha-D-ribose 1-diphosphate (R01049, EC 2.7.6.1). Catalysed by ribose-phosphate pyrophosphokinase: BEN83_07830, BEN83_08510.
D-Ribose 5-phosphate <=> D-Ribulose 5-phosphate (R01056, EC 5.3.1.6). Catalysed by ribose 5-phosphate isomerase A: BEN83_00555, BEN83_02605.
2-Oxoadipate <=> Glutaryl-CoA. 2-Oxoadipate + CoA + NAD+ <=> Glutaryl-CoA + CO2 + NADH + H+ (R01933, EC 1.2.1.-). Catalysed by dihydrolipoyl dehydrogenase: BEN83_09935.
2,3,4,5-Tetrahydrodipicolinate <=> N-Acetyl-L-2-amino-6-oxopimelate. 2,3,4,5-Tetrahydrodipicolinate + Acetyl-CoA + H2O <=> N-Acetyl-L-2-amino-6-oxopimelate + CoA (R04364, EC 2.3.1.89). Catalysed by tetrahydrodipicolinate N-acetyltransferase: BEN83_01425.
D-Glucose 1-phosphate <=> alpha-D-Glucose 6-phosphate (R00959, EC 5.4.2.2). Catalysed by phosphoglucomutase: BEN83_00865.
alpha-D-Glucose 6-phosphate <=> beta-D-Glucose 6-phosphate (R02739, EC 5.3.1.9). Catalysed by glucose-6-phosphate isomerase: pgi (BEN83_01405).
beta-D-Glucose 6-phosphate <=> D-Glucono-1,5-lactone 6-phosphate. beta-D-Glucose 6-phosphate + NADP+ <=> D-Glucono-1,5-lactone 6-phosphate + NADPH + H+ (R02736, EC 1.1.1.363, 1.1.1.49). Catalysed by glucose-6-phosphate 1-dehydrogenase: BEN83_06300.
D-Glucono-1,5-lactone 6-phosphate <=> 6-Phospho-D-gluconate. D-Glucono-1,5-lactone 6-phosphate + H2O <=> 6-Phospho-D-gluconate (R02035, EC 3.1.1.31). Catalysed by 6-phosphogluconolactonase: BEN83_06925.
6-Phospho-D-gluconate <=> D-Ribulose 5-phosphate. 6-Phospho-D-gluconate + NADP+ <=> D-Ribulose 5-phosphate + CO2 + NADPH + H+ (R01528, EC 1.1.1.44). Catalysed by 6-phosphogluconate dehydrogenase: BEN83_05505.
6-Phospho-D-gluconate <=> D-Ribulose 5-phosphate. 6-Phospho-D-gluconate + NAD+ <=> D-Ribulose 5-phosphate + CO2 + NADH + H+ (R10221, EC 1.1.1.343). Catalysed by 6-phosphogluconate dehydrogenase: BEN83_05505.
beta-D-Glucose 6-phosphate <=> D-Glucono-1,5-lactone 6-phosphate. beta-D-Glucose 6-phosphate + NAD+ <=> D-Glucono-1,5-lactone 6-phosphate + NADH + H+ (R10907, EC 1.1.1.363). Catalysed by glucose-6-phosphate 1-dehydrogenase: BEN83_06300.
alpha-D-Glucose 6-phosphate <=> beta-D-Fructose 6-phosphate (R02740, EC 5.3.1.9). Catalysed by glucose-6-phosphate isomerase: pgi.
alpha-D-Glucose 6-phosphate <=> D-Fructose 6-phosphate (R13199, EC 5.3.1.9). Catalysed by glucose-6-phosphate isomerase: pgi.
D-Glucose 1-phosphate <=> D-Glucose 6-phosphate (R08639, EC 5.4.2.2). Catalysed by phosphoglucomutase: BEN83_00865.
D-Glucose 6-phosphate <=> D-Glucose. ATP + D-Glucose <=> ADP + D-Glucose 6-phosphate (R00299, EC 2.7.1.2). Catalysed by glucokinase: BEN83_06740.
D-Glucose 6-phosphate <=> D-Fructose 6-phosphate (R00771, EC 5.3.1.9). Catalysed by glucose-6-phosphate isomerase: pgi.
1D-myo-Inositol 3-phosphate <=> myo-Inositol. 1D-myo-Inositol 3-phosphate + H2O <=> myo-Inositol + Orthophosphate (R01187, EC 3.1.3.25). Catalysed by myo-inositol-1(or 4)-monophosphatase: BEN83_05610.
Starch <=> D-Glucose 1-phosphate. Starch + Orthophosphate <=> Amylose + D-Glucose 1-phosphate (R02111, EC 2.4.1.1). Catalysed by glycogen phosphorylase: BEN83_07195.
Starch <=> Maltose + Dextrin. Starch <=> Dextrin + Maltose (R02112, EC 3.2.1.133). Catalysed by cyclomaltodextrinase / maltogenic alpha-amylase / neopullulanase: BEN83_00665, BEN83_08685.
Maltodextrin <=> Maltose. Maltodextrin + H2O <=> Maltose (R11262, EC 3.2.1.133). Catalysed by cyclomaltodextrinase / maltogenic alpha-amylase / neopullulanase: BEN83_00665, BEN83_08685.
L-Homoserine <=> O-Succinyl-L-homoserine. Succinyl-CoA + L-Homoserine <=> CoA + O-Succinyl-L-homoserine (R01777, EC 2.3.1.46). Catalysed by homoserine O-succinyltransferase/O-acetyltransferase: BEN83_00475.
AMP <=> ADP. ATP + AMP <=> 2 ADP (R00127, EC 2.7.4.3). Catalysed by adenylate kinase: BEN83_10690.
IMP <=> 1-(5'-Phosphoribosyl)-5-formamido-4-imidazolecarboxamide. IMP + H2O <=> 1-(5'-Phosphoribosyl)-5-formamido-4-imidazolecarboxamide (R01127, EC 3.5.4.10). Catalysed by phosphoribosylaminoimidazolecarboxamide formyltransferase / IMP cyclohydrolase: BEN83_02240.
IMP <=> Xanthosine 5'-phosphate. IMP + NAD+ + H2O <=> Xanthosine 5'-phosphate + NADH + H+ (R01130, EC 1.1.1.205). Catalysed by IMP dehydrogenase: BEN83_08915.
Xanthosine 5'-phosphate <=> Xanthine. Xanthosine 5'-phosphate + Diphosphate <=> Xanthine + 5-Phospho-alpha-D-ribose 1-diphosphate (R02142, EC 2.4.2.22, 2.4.2.8). Catalysed by hypoxanthine phosphoribosyltransferase: BEN83_00200; xanthine phosphoribosyltransferase: BEN83_04775.
Xanthosine 5'-phosphate <=> Xanthosine. Xanthosine 5'-phosphate + H2O <=> Xanthosine + Orthophosphate (R02719, EC 3.1.3.5). Catalysed by 5'-nucleotidase / UDP-sugar diphosphatase: BEN83_09775.
L-Asparagine <=> L-Aspartate. L-Asparagine + H2O <=> L-Aspartate + Ammonia (R00485, EC 3.5.1.1). Catalysed by L-asparaginase: BEN83_01160.
L-Asparagine <=> L-Aspartate. ATP + L-Aspartate + L-Glutamine + H2O <=> AMP + Diphosphate + L-Asparagine + L-Glutamate (R00578, EC 6.3.5.4). Catalysed by asparagine synthase (glutamine-hydrolysing): BEN83_09205.
(S)-Lactate <=> Pyruvate. (S)-Lactate + NAD+ <=> Pyruvate + NADH + H+ (R00703, EC 1.1.1.27). Catalysed by L-lactate dehydrogenase: BEN83_00160, BEN83_07615.
5-Phosphoribosylamine <=> 5-Phospho-alpha-D-ribose 1-diphosphate. 5-Phosphoribosylamine + Diphosphate + L-Glutamate <=> L-Glutamine + 5-Phospho-alpha-D-ribose 1-diphosphate + H2O (R01072, EC 2.4.2.14). Catalysed by amidophosphoribosyltransferase: BEN83_02225.
L-Leucine <=> 4-Methyl-2-oxopentanoate. L-Leucine + 2-Oxoglutarate <=> 4-Methyl-2-oxopentanoate + L-Glutamate (R01090, EC 2.6.1.42). Catalysed by branched-chain amino acid aminotransferase: BEN83_09890.
alpha-D-Glucose <=> beta-D-Glucose (R01602, EC 5.1.3.3). Catalysed by aldose 1-epimerase: BEN83_08120.
beta-D-Glucose <=> beta-D-Glucose 6-phosphate. ATP + beta-D-Glucose <=> ADP + beta-D-Glucose 6-phosphate (R01600, EC 2.7.1.2). Catalysed by glucokinase: BEN83_06740.
Apo-[acyl-carrier protein] <=> Acyl-carrier protein. CoA + Apo-[acyl-carrier protein] <=> Adenosine 3',5'-bisphosphate + Acyl-carrier protein (R01625, EC 2.7.8.7). Catalysed by holo-[acyl-carrier protein] synthase: BEN83_00125.
alpha-D-Glucose <=> alpha-D-Glucose 6-phosphate. ATP + alpha-D-Glucose <=> ADP + alpha-D-Glucose 6-phosphate (R01786, EC 2.7.1.2). Catalysed by glucokinase: BEN83_06740.
N-Acetylornithine <=> N-Acetyl-L-glutamate 5-semialdehyde. N-Acetylornithine + 2-Oxoglutarate <=> N-Acetyl-L-glutamate 5-semialdehyde + L-Glutamate (R02283, EC 2.6.1.11). Catalysed by acetylornithine/N-succinyldiaminopimelate aminotransferase: argD (BEN83_00015).
N6-Acetyl-LL-2,6-diaminoheptanedioate <=> LL-2,6-Diaminoheptanedioate. N6-Acetyl-LL-2,6-diaminoheptanedioate + H2O <=> Acetate + LL-2,6-Diaminoheptanedioate (R02733, EC 3.5.1.47). Catalysed by N-acetyldiaminopimelate deacetylase: BEN83_01430.
(R,R)-Butane-2,3-diol <=> (R)-Acetoin. (R,R)-Butane-2,3-diol + NAD+ <=> (R)-Acetoin + NADH + H+ (R02946, EC 1.1.1.4). Catalysed by meso-butanediol dehydrogenase / (S,S)-butanediol dehydrogenase / diacetyl reductase: BEN83_02345.
(S,S)-Butane-2,3-diol <=> (S)-Acetoin. (S,S)-Butane-2,3-diol + NAD+ <=> (S)-Acetoin + NADH + H+ (R03707, EC 1.1.1.76). Catalysed by meso-butanediol dehydrogenase / (S,S)-butanediol dehydrogenase / diacetyl reductase: BEN83_02345.
5-Phosphoribosylamine <=> 5'-Phosphoribosylglycinamide. ATP + 5-Phosphoribosylamine + Glycine <=> ADP + Orthophosphate + 5'-Phosphoribosylglycinamide (R04144, EC 6.3.4.13). Catalysed by phosphoribosylamine---glycine ligase: BEN83_02245.
5'-Phosphoribosylglycinamide <=> 5'-Phosphoribosyl-N-formylglycinamide. 10-Formyltetrahydrofolate + 5'-Phosphoribosylglycinamide <=> Tetrahydrofolate + 5'-Phosphoribosyl-N-formylglycinamide (R04325, EC 2.1.2.2). Catalysed by phosphoribosylglycinamide formyltransferase 1: BEN83_02235.
5'-Phosphoribosyl-N-formylglycinamide <=> 2-(Formamido)-N1-(5'-phosphoribosyl)acetamidine. ATP + 5'-Phosphoribosyl-N-formylglycinamide + L-Glutamine + H2O <=> ADP + Orthophosphate + 2-(Formamido)-N1-(5'-phosphoribosyl)acetamidine + L-Glutamate (R04463, EC 6.3.5.3). Catalysed by phosphoribosylformylglycinamidine synthase subunit PurS: BEN83_02210; phosphoribosylformylglycinamidine synthase subunit PurQ / glutaminase: BEN83_02215; phosphoribosylformylglycinamidine synthase subunit PurL: BEN83_02220.
2-(Formamido)-N1-(5'-phosphoribosyl)acetamidine <=> Aminoimidazole ribotide. ATP + 2-(Formamido)-N1-(5'-phosphoribosyl)acetamidine <=> ADP + Orthophosphate + Aminoimidazole ribotide (R04208, EC 6.3.3.1). Catalysed by phosphoribosylformylglycinamidine cyclo-ligase: BEN83_02230.
Aminoimidazole ribotide <=> 5-Carboxyamino-1-(5-phospho-D-ribosyl)imidazole. ATP + Aminoimidazole ribotide + HCO3- <=> ADP + Orthophosphate + 5-Carboxyamino-1-(5-phospho-D-ribosyl)imidazole (R07404, EC 6.3.4.18). Catalysed by 5-(carboxyamino)imidazole ribonucleotide synthase: BEN83_02175, BEN83_07565.
5-Carboxyamino-1-(5-phospho-D-ribosyl)imidazole <=> 1-(5-Phospho-D-ribosyl)-5-amino-4-imidazolecarboxylate (R07405, EC 5.4.99.18). Catalysed by 5-(carboxyamino)imidazole ribonucleotide mutase: BEN83_02170.
1-(5-Phospho-D-ribosyl)-5-amino-4-imidazolecarboxylate <=> 1-(5'-Phosphoribosyl)-5-amino-4-(N-succinocarboxamide)-imidazole. ATP + 1-(5-Phospho-D-ribosyl)-5-amino-4-imidazolecarboxylate + L-Aspartate <=> ADP + Orthophosphate + 1-(5'-Phosphoribosyl)-5-amino-4-(N-succinocarboxamide)-imidazole (R04591, EC 6.3.2.6). Catalysed by phosphoribosylaminoimidazole-succinocarboxamide synthase: BEN83_02205.
1-(5'-Phosphoribosyl)-5-amino-4-(N-succinocarboxamide)-imidazole <=> 1-(5'-Phosphoribosyl)-5-amino-4-imidazolecarboxamide. 1-(5'-Phosphoribosyl)-5-amino-4-(N-succinocarboxamide)-imidazole <=> Fumarate + 1-(5'-Phosphoribosyl)-5-amino-4-imidazolecarboxamide (R04559, EC 4.3.2.2). Catalysed by adenylosuccinate lyase: BEN83_02180.
1-(5'-Phosphoribosyl)-5-amino-4-imidazolecarboxamide <=> 1-(5'-Phosphoribosyl)-5-formamido-4-imidazolecarboxamide. 10-Formyltetrahydrofolate + 1-(5'-Phosphoribosyl)-5-amino-4-imidazolecarboxamide <=> Tetrahydrofolate + 1-(5'-Phosphoribosyl)-5-formamido-4-imidazolecarboxamide (R04560, EC 2.1.2.3). Catalysed by phosphoribosylaminoimidazolecarboxamide formyltransferase / IMP cyclohydrolase: BEN83_02240.
N6-Acetyl-LL-2,6-diaminoheptanedioate <=> N-Acetyl-L-2-amino-6-oxopimelate. N6-Acetyl-LL-2,6-diaminoheptanedioate + 2-Oxoglutarate <=> N-Acetyl-L-2-amino-6-oxopimelate + L-Glutamate (R04467, EC 2.6.1.-). Catalysed by aminotransferase: BEN83_04420.
meso-2,3-Butanediol <=> (R)-Acetoin. meso-2,3-Butanediol + NAD+ <=> (R)-Acetoin + NADH + H+ (R10505, EC 1.1.1.-). Catalysed by meso-butanediol dehydrogenase / (S,S)-butanediol dehydrogenase / diacetyl reductase: BEN83_02345.
Links Sinigrin and Sinigrin-6-phosphate. Sinigrin + Protein N(pi)-phospho-L-histidine <=> Sinigrin-6-phosphate + Protein histidine (R13791, EC 2.7.1.-). Catalysed by beta-glucoside PTS system EIICBA component: BEN83_00595, BEN83_06445.
UDP-glucose <=> D-Glucose 1-phosphate. UTP + D-Glucose 1-phosphate <=> Diphosphate + UDP-glucose (R00289, EC 2.7.7.9). Catalysed by UTP--glucose-1-phosphate uridylyltransferase: BEN83_00075, BEN83_04695.
D-Fructose <=> D-Fructose 6-phosphate. ATP + D-Fructose <=> ADP + D-Fructose 6-phosphate (R00760, EC 2.7.1.4). Catalysed by fructokinase: BEN83_08365.
Sucrose <=> D-Fructose. Sucrose + H2O <=> D-Fructose + D-Glucose (R00801, EC 3.2.1.26). Catalysed by beta-fructofuranosidase: BEN83_08455, BEN83_08960.
Enzyme N6-(dihydrolipoyl)lysine + NAD+ <=> Enzyme N6-(lipoyl)lysine + NADH + H+ (R07618, EC 1.8.1.4). Catalysed by dihydrolipoyl dehydrogenase: BEN83_09935.
Sinigrin-6-phosphate + H2O <=> Allyl isothiocyanate + Sulfate + D-Glucose 6-phosphate (R13792, EC 3.2.1.86). Catalysed by 6-phospho-beta-glucosidase: BEN83_04195, BEN83_06440, BEN83_09535, BEN83_09830.

Other genes on the map:
BEN83_06625: phosphate acyltransferase [K03621; EC 2.3.1.274]

Modules complete in this genome:
Cysteine biosynthesis, serine => cysteine (M00021)
C10-C20 isoprenoid biosynthesis, bacteria (M00364)
Histidine biosynthesis, PRPP => histidine (M00026)
Threonine biosynthesis, aspartate => homoserine => threonine (M00018)
dTDP-L-Rha biosynthesis, Glc-1P => dTDP-L-Rha (M00793)
